Pinene, camphor and geraniol degradation - Escherichia coli K-12 MDS42
KEGG pathway ecok00907
Organism: Escherichia coli K-12 MDS42 (Prokaryotes > Bacteria > Enterobacteria > Escherichia)
Projected from a reference pathway through KEGG orthologs, so not all of it need apply to this organism.
Class: Metabolism > Metabolism of terpenoids and polyketides

Reactions
* Geraniol => Geranial. Geraniol + NADP+ <=> Geranial + NADPH + H+ (R03581, EC 1.1.1.183). Catalysed by alcohol/geraniol dehydrogenase (NADP+): yjgB (ECMDS42_3708).
* 7-Methyl-3-oxo-6-octenoyl-CoA => 5-Methylhex-4-enoyl-CoA. 7-Methyl-3-oxo-6-octenoyl-CoA + CoA <=> 5-Methylhex-4-enoyl-CoA + Acetyl-CoA (R08091, EC 2.3.1.16). Catalysed by acetyl-CoA acyltransferase: yfcY (ECMDS42_1913), fadA (ECMDS42_3283).
* (2E)-5-Methylhexa-2,4-dienoyl-CoA => 3-Hydroxy-5-methylhex-4-enoyl-CoA. (2E)-5-Methylhexa-2,4-dienoyl-CoA + H2O <=> 3-Hydroxy-5-methylhex-4-enoyl-CoA (R08093, EC 4.2.1.17). Catalysed by 3-hydroxyacyl-CoA dehydrogenase / enoyl-CoA hydratase / 3-hydroxybutyryl-CoA epimerase: yfcX (ECMDS42_1912); 3-hydroxyacyl-CoA dehydrogenase / enoyl-CoA hydratase / 3-hydroxybutyryl-CoA epimerase / enoyl-CoA isomerase: fadB (ECMDS42_3284).
* 3-Hydroxy-5-methylhex-4-enoyl-CoA => 5-Methyl-3-oxo-4-hexenoyl-CoA. 3-Hydroxy-5-methylhex-4-enoyl-CoA + NAD+ <=> 5-Methyl-3-oxo-4-hexenoyl-CoA + NADH + H+ (R08094, EC 1.1.1.35). Catalysed by 3-hydroxyacyl-CoA dehydrogenase / enoyl-CoA hydratase / 3-hydroxybutyryl-CoA epimerase: yfcX; 3-hydroxyacyl-CoA dehydrogenase / enoyl-CoA hydratase / 3-hydroxybutyryl-CoA epimerase / enoyl-CoA isomerase: fadB.
* 5-Methyl-3-oxo-4-hexenoyl-CoA => 3-Methylcrotonyl-CoA. 5-Methyl-3-oxo-4-hexenoyl-CoA + CoA <=> 3-Methylcrotonyl-CoA + Acetyl-CoA (R08095, EC 2.3.1.16). Catalysed by acetyl-CoA acyltransferase: yfcY, fadA.
* cis-2-Methyl-5-isopropylhexa-2,5-dienoyl-CoA => 3-Hydroxy-2,6-dimethyl-5-methylene-heptanoyl-CoA. cis-2-Methyl-5-isopropylhexa-2,5-dienoyl-CoA + H2O <=> 3-Hydroxy-2,6-dimethyl-5-methylene-heptanoyl-CoA (R06411, EC 4.2.1.17). Catalysed by 3-hydroxyacyl-CoA dehydrogenase / enoyl-CoA hydratase / 3-hydroxybutyryl-CoA epimerase: yfcX; 3-hydroxyacyl-CoA dehydrogenase / enoyl-CoA hydratase / 3-hydroxybutyryl-CoA epimerase / enoyl-CoA isomerase: fadB.
* trans-2-Methyl-5-isopropylhexa-2,5-dienoyl-CoA => 3-Hydroxy-2,6-dimethyl-5-methylene-heptanoyl-CoA. trans-2-Methyl-5-isopropylhexa-2,5-dienoyl-CoA + H2O <=> 3-Hydroxy-2,6-dimethyl-5-methylene-heptanoyl-CoA (R06412, EC 4.2.1.17). Catalysed by 3-hydroxyacyl-CoA dehydrogenase / enoyl-CoA hydratase / 3-hydroxybutyryl-CoA epimerase: yfcX; 3-hydroxyacyl-CoA dehydrogenase / enoyl-CoA hydratase / 3-hydroxybutyryl-CoA epimerase / enoyl-CoA isomerase: fadB.
* Nerol => cis-Citral. Nerol + NADP+ <=> cis-Citral + NADPH + H+ (R08083, EC 1.1.1.183). Catalysed by alcohol/geraniol dehydrogenase (NADP+): yjgB.

Compounds on the reference map, across all species
Acetyl-CoA; 2-Methylpropanoyl-CoA; (+)-Camphor; (-)-Camphor; 3-(4-Methylpent-3-en-1-yl)pent-2-enedioyl-CoA; Geranial; Geraniol; Geranoyl-CoA; alpha-Pinene-oxide; 5-Oxo-1,2-campholide; (+)-Bornane-2,5-dione; 3-Methylcrotonyl-CoA; (+)-exo-5-Hydroxycamphor; (Z)-2-Methyl-5-isopropylhexa-2,5-dienal; 3-Hydroxy-3-(4-methylpent-3-en-1-yl)glutaryl-CoA; [(1R)-2,2,3-Trimethyl-5-oxocyclopent-3-enyl]acetyl-CoA; cis-Citral; (R)-(+)-Citronellal; beta-Citronellol; Nerol; alpha-Pinene; Pinocarvone; (S)-(-)-Citronellal; (-)-Citronellol; Myrtenol; Myrtenal; Myrtenic acid; Pinocarveol; trans-2-Methyl-5-isopropylhexa-2,5-dienal; trans-2-Methyl-5-isopropylhexa-2,5-dienoic acid; cis-2-Methyl-5-isopropylhexa-2,5-dienoic acid; trans-2-Methyl-5-isopropylhexa-2,5-dienoyl-CoA; cis-2-Methyl-5-isopropylhexa-2,5-dienoyl-CoA; 3-Hydroxy-2,6-dimethyl-5-methylene-heptanoyl-CoA; 2,6-Dimethyl-5-methylene-3-oxo-heptanoyl-CoA; 3-Isopropylbut-3-enoyl-CoA; 3-Isopropyl-3-butenoic acid; Geranic acid; Citronellate; Citronellyl-CoA; trans-Geranyl-CoA; 7-Methyl-3-oxo-6-octenoyl-CoA; (2E)-5-Methylhexa-2,4-dienoyl-CoA; 3-Hydroxy-5-methylhex-4-enoyl-CoA; 5-Methylhex-4-enoyl-CoA; 5-Methyl-3-oxo-4-hexenoyl-CoA; [(1R)-2,2,3-Trimethyl-5-oxocyclopent-3-enyl]acetate; Bornane-2,6-dione; [(2R)-3,3,4-Trimethyl-6-oxo-3,6-dihydro-1H-pyran-2-yl]acetyl-CoA; (+)-6-exo-Hydroxycamphor; (+)-6-endo-Hydroxycamphor; [(1S)-4-Hydroxy-2,2,3-trimethylcyclopent-3-enyl]acetate; (-)-Bornane-2,5-dione; (-)-5-Oxo-1,2-campholide; (-)-3-exo-Hydroxycamphor

Related pathways
* Valine, leucine and isoleucine degradation
